One subsystem of AGORA2 Salmonella enterica subsp enterica serovar Montevideo str 29N, a genome-scale metabolic model of Salmonella enterica subsp enterica serovar Montevideo str 29N, version 2.01: 8 reactions and 12 genes.

1. 2-Dehydro-3-deoxy-L-arabinonate hydro-lyase, EC 4.2.1.43
   2-Dehydro-3-deoxy-L-pentonate -> 2,5-Dioxopentanoate + Water  (cytosol)
   Genes: WP_000048160.1 or SEEM29N_RS39535

2. L-ascorbate 6-phosphate lactonase, EC 3.1.1.-
   L-ascorbate-6-phosphate + Water -> 3-keto-L-gulonate-6-phosphate + proton  (cytosol)
   Genes: SEEM29N_RS42030

3. galactarate dehydratase, EC 4.2.1.42
   D-Galactarate -> 5-Dehydro-4-deoxy-D-glucarate + Water  (cytosol)
   Genes: (SEEM29N_RS27620 or WP_000739136.1) or (SEEM29N_RS24750 or WP_000822143.1)

4. 5-dehydro-4-deoxyglucarate aldolase, EC 4.1.2.20
   5-Dehydro-4-deoxy-D-glucarate -> 2-Hydroxy-3-oxopropanoate + Pyruvate  (cytosol)
   Genes: SEEM29N_RS27615

5. 2-dehydro-3-deoxyglucarate aldolase (EC 4.1.2.20)
   2-Hydroxy-3-oxopropanoate + Pyruvate <-> 2-Dehydro-3-deoxy-D-glucarate  (cytosol)
   Genes: SEEM29N_RS27615

6. glucarate dehydratase, EC 4.2.1.40
   D-glucarate(2-) -> 5-Dehydro-4-deoxy-D-glucarate + Water  (cytosol)
   Genes: WP_000107109.1 or SEEM29N_RS25970 or WP_001607725.1

7. D-glucarate hydro-lyase, EC 4.2.1.40
   D-glucarate(2-) -> 2-Dehydro-3-deoxy-D-glucarate + Water  (cytosol)
   Genes: SEEM29N_RS25970 or WP_000107109.1 or WP_001607725.1

8. L-Gulono-1,4-lactone lactonohydrolase
   L-gulono-1,4-lactone + Water <-> L-gulonate + proton  (cytosol)
   Genes: WP_000560521.1

Subsystem: Ascorbate and aldarate metabolism